One subsystem of AGORA2 Bacillus cereus BAG2O 3, a genome-scale metabolic model of Bacillus cereus BAG2O 3, version 2.01: 4 reactions and 5 genes.

1. D-glycero-D-manno-heptose 1,7-bisphosphate phosphatase, EC 3.1.3.82, 3.1.3.83
   D-Glycero-D-manno-heptose 1,7-bisphosphate + Water -> D-Glycero-D-manno-heptose 1-phosphate + hydrogenphosphate  (cytosol)
   Genes: ICS_RS17165
   MetaNetX MNXR2786

2. heptosyltransferase IV (LPS core synthesis), EC 2.4.1.56
   ADP-L-glycero-D-manno-heptose + glucosyl-glucosyl-galactosyl-glucosyl-inner core oligosaccharide lipid A -> ADP + core oligosaccharide lipid A + proton  (cytosol)
   Genes: ICS_RS13865
   MetaNetX MNXR83109

3. 3-deoxy-manno-octulosonate cytidylyltransferase, EC 2.7.7.38
   CTP + 3-Deoxy-D-manno-2-octulosonate -> CMP-3-deoxy-D-manno-octulosonate + Diphosphate  (cytosol)
   Genes: WP_016086608.1 or ICS_RS08855
   MetaNetX MNXR69298

4. dTDP-4-dehydrorhamnose reductase, reversible, EC 1.1.1.133
   dTDP-4-dehydro-6-deoxy-L-mannose(2-) + proton + Nicotinamide adenine dinucleotide phosphate - reduced <-> dTDP-L-rhamnose + Nicotinamide adenine dinucleotide phosphate  (cytosol)
   Genes: ICS_RS21820 or ICS_RS21820
   MetaNetX MNXR69950

Genes: ICS_RS17165, ICS_RS13865, WP_016086608.1, ICS_RS08855, ICS_RS21820

Subsystem: Lipopolysaccharide biosynthesis